Path2Models BMID000000142415: Carbon fixation in photosynthetic organisms
Organism: Brachyspira pilosicoli B2904
18 reactions and 16 genes.
The model assigns no subsystems; reactions are grouped by the KEGG pathway of their KEGG reaction, so a group may be only a fragment of its pathway. Arrows are two-way because the pipeline did not curate directions.

reaction | equation | compartment | EC | gene rule | PMID
D-fructose-1,6-bisphosphate D-glyceraldehyde-3-phosphate-lyase (glycerone-phosphate-forming) | D-fructofuranose 1,6-bisphosphate(4-) <=> D-glyceraldehyde 3-phosphate + glycerone phosphate | intracellular | 4.1.2.13 | B2904_orf2361 or B2904_orf262 | -
D-glyceraldehyde-3-phosphate:NAD+ oxidoreductase (phosphorylating) | H(+) + NADH(2-) + 3-phosphonato-D-glyceroyl phosphate(4-) <=> D-glyceraldehyde 3-phosphate + NAD(+) + phosphate | intracellular | 1.2.1.12, 1.2.1.13, 1.2.1.59 | B2904_orf988 | -
D-glyceraldehyde-3-phosphate aldose-ketose-isomerase | glycerone phosphate <=> D-glyceraldehyde 3-phosphate | intracellular | 5.3.1.1 | B2904_orf2027 | -
Sedoheptulose-7-phosphate:D-glyceraldehyde-3-phosphate glycolaldehyde transferase | sedoheptulose 7-phosphate(2-) + D-glyceraldehyde 3-phosphate <=> D-xylulose 5-phosphate(2-) + D-ribose 5-phosphate | intracellular | 2.2.1.1 | B2904_orf252 or B2904_orf253 | -
D-ribose-5-phosphate aldose-ketose-isomerase | D-ribulose 5-phosphate(2-) <=> D-ribose 5-phosphate | intracellular | 5.3.1.20, 5.3.1.6 | B2904_orf1477 | -
D-Ribulose-5-phosphate 3-epimerase | D-xylulose 5-phosphate(2-) <=> D-ribulose 5-phosphate(2-) | intracellular | 5.1.3.1 | B2904_orf1624 | -
D-Fructose 6-phosphate:D-glyceraldehyde-3-phosphate glycolaldehyde transferase | D-xylulose 5-phosphate(2-) + D-erythrose 4-phosphate(2-) <=> D-glyceraldehyde 3-phosphate + beta-D-fructofuranose 6-phosphate(2-) | intracellular | 2.2.1.1 | B2904_orf252 or B2904_orf253 | -
D-glyceraldehyde-3-phosphate:NADP+ oxidoreductase (phosphorylating) | H(+) + 3-phosphonato-D-glyceroyl phosphate(4-) + NADPH <=> NADP(+) + D-glyceraldehyde 3-phosphate + phosphate | intracellular | 1.2.1.13, 1.2.1.59 | B2904_orf988 | -
(S)-Malate:NADP+ oxidoreductase(oxaloacetate-decarboxylating) | CO(2) + pyruvate + NADPH <=> NADP(+) + (S)-malate | intracellular | 1.1.1.38, 1.1.1.39, 1.1.1.40, 4.1.1.3 | B2904_orf2281 | -
(S)-malate:NAD+ oxidoreductase (decarboxylating) | NAD(+) + (S)-malate <=> NADH(2-) + CO(2) + pyruvate | intracellular | 1.1.1.38, 1.1.1.39, 1.1.1.40, 4.1.1.3 | B2904_orf2281 | -
ATP:oxaloacetate carboxy-lyase (transphosphorylating;phosphoenolpyruvate-forming) | CO(2) + ADP + phosphoenolpyruvate <=> ATP + oxaloacetate | intracellular | 4.1.1.49 | B2904_orf1815 | -
L-Aspartate:2-oxoglutarate aminotransferase | oxaloacetate + L-glutamate <=> 2-oxoglutarate + L-aspartate(1-) | intracellular | 2.6.1.1 | B2904_orf1569 | -
L-Alanine:2-oxoglutarate aminotransferase | pyruvate + L-glutamate <=> 2-oxoglutarate + L-alanine zwitterion | intracellular | 2.6.1.2 | B2904_orf1321 or B2904_orf1569 | -
phosphate:oxaloacetate carboxy-lyase (adding phosphate;phosphoenolpyruvate-forming) | H(+) + oxaloacetate + phosphate <=> CO(2) + H2O + phosphoenolpyruvate | intracellular | 4.1.1.31 | B2904_orf1815 | -
ATP:pyruvate,phosphate phosphotransferase | pyruvate + ATP + phosphate <=> H(+) + diphosphate(3-) + AMP + phosphoenolpyruvate | intracellular | 2.7.9.1 | B2904_orf475 | -
D-Fructose-1,6-bisphosphate 1-phosphohydrolase | H2O + D-fructofuranose 1,6-bisphosphate(4-) <=> beta-D-fructofuranose 6-phosphate(2-) + phosphate | intracellular | 3.1.3.11 | B2904_orf497 or B2904_orf467 | -
Sedoheptulose 1,7-bisphosphate D-glyceraldehyde-3-phosphate-lyase | D-erythrose 4-phosphate(2-) + glycerone phosphate <=> sedoheptulose 1,7-bisphosphate(4-) | intracellular | 4.1.2.-, 4.1.2.13 | B2904_orf2361 or B2904_orf262 | -
ATP:3-phospho-D-glycerate 1-phosphotransferase | 3-phosphonato-D-glyceroyl phosphate(4-) + ADP <=> 3-phospho-D-glycerate + ATP | intracellular | 2.7.2.3 | B2904_orf987 | -

Genes: B2904_orf2361, B2904_orf262, B2904_orf988, B2904_orf2027, B2904_orf497, B2904_orf467, B2904_orf987, B2904_orf252, B2904_orf253, B2904_orf1477, B2904_orf1624, B2904_orf1569, B2904_orf475, B2904_orf2281, B2904_orf1815, B2904_orf1321